Glycine and Serine Metabolism in an organism or community that the file does not name
Subsystem of NT5042 (franciscozorrilla/melanie_screen_GEMs), a genome-scale metabolic model of an organism or community that the file does not name. It holds 6 reactions and 7 genes.
The model file names no subsystems; reactions are grouped by the subsystem or pathway that their identifiers have in BiGG, VMH, KEGG or MetaCyc, so a group may be only a fragment of its pathway.

1. D-serine dehydrogenase (DSERDHr)
   NADP+ + D-Serine <-> 2-Aminomalonate semialdehyde + H+ + NADPH  (cytosol)
   Genes: NC_014334_2_1214 or NC_014334_2_2171

2. L-serine dehydrogenase (LSERDHr), EC 1.1.1.276
   NADP+ + L-Serine <-> 2-Aminomalonate semialdehyde + H+ + NADPH  (cytosol)
   Genes: NC_014334_2_1214 or NC_014334_2_2171

3. Glycerate kinase (GLYCK2), EC 2.7.1.31
   ATP + (R)-Glycerate -> D-Glycerate 2-phosphate + ADP + H+  (cytosol)
   Genes: NC_014334_2_370

4. Phosphoserine phosphatase (L-serine) (PSP_L), EC 3.1.3.3
   H2O + O-Phospho-L-serine -> Phosphate + L-Serine  (cytosol)
   Genes: NC_014334_2_750

5. Glycine hydroxymethyltransferase, reversible (GHMT2r), EC 2.1.2.1
   L-Serine + 5,6,7,8-Tetrahydrofolate <-> Glycine + H2O + 5,10-Methylenetetrahydrofolate  (cytosol)
   Genes: NC_014334_2_1029

6. L-serine deaminase (SERD_L), EC 4.3.1.19
   L-Serine -> Ammonium + Pyruvate  (cytosol)
   Genes: NC_014334_2_1069 and NC_014334_2_1070